Transport reactions in Homo sapiens (part 16 of 23)
Subsystem of Generic genome-scale metabolic model of Homo sapiens (QuantitativeBiology/ai-hackathon-humangem), a genome-scale metabolic model of Homo sapiens. It holds 4018 reactions and 538 genes.

reaction | equation | compartment | EC | gene rule | PMID
MAR09728: transport of glycogen (cytosol to extracellular) | glycogen [cytosol] <=> glycogen [extracellular] | several | - | - | -
MAR09732: transport of glycophosphatidylinositol... (cytosol to endoplasmic reticulum) | glycophosphatidylinositol-(GPI)-anchored-protein-precursor [endoplasmic reticulum] <=> glycophosphatidylinositol-(GPI)-anchored-protein-precursor [cytosol] | several | - | - | -
MAR09731: transport of glycophosphatidylinositol... (cytosol to extracellular) | glycophosphatidylinositol-(GPI)-anchored-protein-precursor [cytosol] <=> glycophosphatidylinositol-(GPI)-anchored-protein-precursor [extracellular] | several | - | - | -
MAR09738: transport of (10Z)-heptadecenoic acid (cytosol to lysosome) | (10Z)-heptadecenoic acid [lysosome] => (10Z)-heptadecenoic acid [cytosol] | several | - | - | -
MAR09739: transport of (11Z,14Z)-eicosadienoic acid (cytosol to lysosome) | (11Z,14Z)-eicosadienoic acid [lysosome] => (11Z,14Z)-eicosadienoic acid [cytosol] | several | - | - | -
MAR09740: transport of (11Z,14Z,17Z)-eicosatrienoic acid (cytosol to lysosome) | (11Z,14Z,17Z)-eicosatrienoic acid [lysosome] => (11Z,14Z,17Z)-eicosatrienoic acid [cytosol] | several | - | - | -
MAR09741: transport of (13Z)-eicosenoic acid (cytosol to lysosome) | (13Z)-eicosenoic acid [lysosome] => (13Z)-eicosenoic acid [cytosol] | several | - | - | -
MAR09742: transport of (13Z)-octadecenoic acid (cytosol to lysosome) | (13Z)-octadecenoic acid [lysosome] => (13Z)-octadecenoic acid [cytosol] | several | - | - | -
MAR09743: transport of (13Z,16Z)-docosadienoic acid (cytosol to lysosome) | (13Z,16Z)-docosadienoic acid [lysosome] => (13Z,16Z)-docosadienoic acid [cytosol] | several | - | - | -
MAR09744: transport of (4Z,7Z,10Z,13Z,16Z)-DPA (cytosol to lysosome) | (4Z,7Z,10Z,13Z,16Z)-DPA [lysosome] => (4Z,7Z,10Z,13Z,16Z)-DPA [cytosol] | several | - | - | -
MAR09745: transport of (6Z,9Z)-octadecadienoic acid (cytosol to lysosome) | (6Z,9Z)-octadecadienoic acid [lysosome] => (6Z,9Z)-octadecadienoic acid [cytosol] | several | - | - | -
MAR09746: transport of (6Z,9Z,12Z,15Z,18Z)-TPA (cytosol to lysosome) | (6Z,9Z,12Z,15Z,18Z)-TPA [lysosome] => (6Z,9Z,12Z,15Z,18Z)-TPA [cytosol] | several | - | - | -
MAR09747: transport of (6Z,9Z,12Z,15Z,18Z,21Z)-THA (cytosol to lysosome) | (6Z,9Z,12Z,15Z,18Z,21Z)-THA [lysosome] => (6Z,9Z,12Z,15Z,18Z,21Z)-THA [cytosol] | several | - | - | -
MAR09748: transport of (7Z)-octadecenoic acid (cytosol to lysosome) | (7Z)-octadecenoic acid [lysosome] => (7Z)-octadecenoic acid [cytosol] | several | - | - | -
MAR09749: transport of (7Z)-tetradecenoic acid (cytosol to lysosome) | (7Z)-tetradecenoic acid [lysosome] => (7Z)-tetradecenoic acid [cytosol] | several | - | - | -
MAR09750: transport of (9E)-tetradecenoic acid (cytosol to lysosome) | (9E)-tetradecenoic acid [lysosome] => (9E)-tetradecenoic acid [cytosol] | several | - | - | -
MAR09751: transport of (9Z,12Z,15Z,18Z)-TTA (cytosol to lysosome) | (9Z,12Z,15Z,18Z)-TTA [lysosome] => (9Z,12Z,15Z,18Z)-TTA [cytosol] | several | - | - | -
MAR09752: transport of (9Z,12Z,15Z,18Z,21Z)-TPA (cytosol to lysosome) | (9Z,12Z,15Z,18Z,21Z)-TPA [lysosome] => (9Z,12Z,15Z,18Z,21Z)-TPA [cytosol] | several | - | - | -
MAR09753: transport of 10,13,16,19-docosatetraenoic acid (cytosol to lysosome) | 10,13,16,19-docosatetraenoic acid [lysosome] => 10,13,16,19-docosatetraenoic acid [cytosol] | several | - | - | -
MAR09754: transport of 10,13,16-docosatriynoic acid (cytosol to lysosome) | (10Z,13Z,16Z)-docosatrienoic acid [lysosome] => (10Z,13Z,16Z)-docosatrienoic acid [cytosol] | several | - | - | -
MAR09755: transport of 12,15,18,21-tetracosatetraenoic acid (cytosol to lysosome) | 12,15,18,21-tetracosatetraenoic acid [lysosome] => 12,15,18,21-tetracosatetraenoic acid [cytosol] | several | - | - | -
MAR09756: transport of 13,16,19-docosatrienoic acid (cytosol to lysosome) | 13,16,19-docosatrienoic acid [lysosome] => 13,16,19-docosatrienoic acid [cytosol] | several | - | - | -
MAR09757: transport of 7-palmitoleic acid (cytosol to lysosome) | 7-palmitoleic acid [lysosome] => 7-palmitoleic acid [cytosol] | several | - | - | -
MAR09758: transport of 8,11-eicosadienoic acid (cytosol to lysosome) | 8,11-eicosadienoic acid [lysosome] => 8,11-eicosadienoic acid [cytosol] | several | - | - | -
MAR09759: transport of 9-eicosenoic acid (cytosol to lysosome) | 9-eicosenoic acid [lysosome] => 9-eicosenoic acid [cytosol] | several | - | - | -
MAR09760: transport of 9-heptadecylenic acid (cytosol to lysosome) | 9-heptadecylenic acid [lysosome] => 9-heptadecylenic acid [cytosol] | several | - | - | -
MAR09761: transport of adrenic acid (cytosol to lysosome) | adrenic acid [lysosome] => adrenic acid [cytosol] | several | - | - | -
MAR09762: transport of arachidonate (cytosol to lysosome) | arachidonate [lysosome] => arachidonate [cytosol] | several | - | - | -
MAR09763: transport of behenic acid (cytosol to lysosome) | behenic acid [lysosome] => behenic acid [cytosol] | several | - | - | -
MAR00317: transport of behenic acid (cytosol to extracellular) | ATP [cytosol] + behenic acid [cytosol] + H2O [cytosol] => ADP [cytosol] + behenic acid [extracellular] + H+ [cytosol] + Pi [cytosol] | several | - | - | -
MAR00312: transport of behenic acid (cytosol to extracellular) | behenic acid [extracellular] => behenic acid [cytosol] | several | - | SLC27A6 or FABP3 or SLC27A1 or CD36 or SLC27A3 or FABP2 or FABP1 or FABP7 or FABP5 or SLC27A4 or FABP6 or FABP4 or FABP12 or FABP9 | -
MAR09764: transport of cerotic acid (cytosol to lysosome) | cerotic acid [lysosome] => cerotic acid [cytosol] | several | - | - | -
MAR00343: transport of cerotic acid (cytosol to extracellular) | ATP [cytosol] + cerotic acid [cytosol] + H2O [cytosol] => ADP [cytosol] + cerotic acid [extracellular] + H+ [cytosol] + Pi [cytosol] | several | - | ABCA1 | -
MAR00340: transport of cerotic acid (cytosol to extracellular) | cerotic acid [extracellular] => cerotic acid [cytosol] | several | - | SLC27A6 or FABP3 or SLC27A1 or CD36 or SLC27A3 or FABP2 or FABP1 or FABP7 or FABP5 or SLC27A4 or FABP6 or FABP4 or FABP12 or FABP9 | -
MAR09765: transport of cis-cetoleic acid (cytosol to lysosome) | cis-cetoleic acid [lysosome] => cis-cetoleic acid [cytosol] | several | - | - | -
MAR00325: transport of cis-cetoleic acid (cytosol to extracellular) | ATP [cytosol] + cis-cetoleic acid [cytosol] + H2O [cytosol] => ADP [cytosol] + cis-cetoleic acid [extracellular] + H+ [cytosol] + Pi [cytosol] | several | - | ABCA1 | -
MAR00322: transport of cis-cetoleic acid (cytosol to extracellular) | cis-cetoleic acid [extracellular] => cis-cetoleic acid [cytosol] | several | - | SLC27A6 or FABP3 or SLC27A1 or CD36 or SLC27A3 or FABP2 or FABP1 or FABP7 or FABP5 or SLC27A4 or FABP6 or FABP4 or FABP12 or FABP9 | -
MAR09766: transport of cis-erucic acid (cytosol to lysosome) | cis-erucic acid [lysosome] => cis-erucic acid [cytosol] | several | - | - | -
MAR00321: transport of cis-erucic acid (cytosol to extracellular) | ATP [cytosol] + cis-erucic acid [cytosol] + H2O [cytosol] => ADP [cytosol] + cis-erucic acid [extracellular] + H+ [cytosol] + Pi [cytosol] | several | - | - | -
MAR00318: transport of cis-erucic acid (cytosol to extracellular) | cis-erucic acid [extracellular] => cis-erucic acid [cytosol] | several | - | SLC27A6 or FABP3 or SLC27A1 or CD36 or SLC27A3 or FABP2 or FABP1 or FABP7 or FABP5 or SLC27A4 or FABP6 or FABP4 or FABP12 or FABP9 | -
MAR09767: transport of cis-gondoic acid (cytosol to lysosome) | cis-gondoic acid [lysosome] => cis-gondoic acid [cytosol] | several | - | - | -
MAR00295: transport of cis-gondoic acid (cytosol to extracellular) | ATP [cytosol] + cis-gondoic acid [cytosol] + H2O [cytosol] => ADP [cytosol] + cis-gondoic acid [extracellular] + H+ [cytosol] + Pi [cytosol] | several | - | - | -
MAR00292: transport of cis-gondoic acid (cytosol to extracellular) | cis-gondoic acid [extracellular] => cis-gondoic acid [cytosol] | several | - | SLC27A6 or FABP3 or SLC27A1 or CD36 or SLC27A3 or FABP2 or FABP1 or FABP7 or FABP5 or SLC27A4 or FABP6 or FABP4 or FABP12 or FABP9 | -
MAR11577: Transport of 11-Cis-Eicosenoate, Active | ATP [cytosol] + cis-gondoic acid [extracellular] + H2O [cytosol] => ADP [cytosol] + cis-gondoic acid [cytosol] + H+ [cytosol] + Pi [cytosol] | several | - | SLC27A5 or SLC27A6 or SLC27A1 or SLC27A2 or SLC27A3 or SLC27A4 | 16868315, 17901542, 16357361, 17495600
MAR09768: transport of cis-vaccenic acid (cytosol to lysosome) | cis-vaccenic acid [lysosome] => cis-vaccenic acid [cytosol] | several | - | - | -
MAR00261: transport of cis-vaccenic acid (cytosol to extracellular) | ATP [cytosol] + cis-vaccenic acid [cytosol] + H2O [cytosol] => ADP [cytosol] + cis-vaccenic acid [extracellular] + H+ [cytosol] + Pi [cytosol] | several | - | ABCA1 | -
MAR00258: transport of cis-vaccenic acid (cytosol to extracellular) | cis-vaccenic acid [extracellular] => cis-vaccenic acid [cytosol] | several | - | SLC27A6 or FABP3 or SLC27A1 or CD36 or SLC27A3 or FABP2 or FABP1 or FABP7 or FABP5 or SLC27A4 or FABP6 or FABP4 or FABP12 or FABP9 | -
MAR09769: transport of DHA (cytosol to lysosome) | DHA [lysosome] => DHA [cytosol] | several | - | - | -
MAR00379: transport of DHA (cytosol to extracellular) | ATP [cytosol] + DHA [cytosol] + H2O [cytosol] => ADP [cytosol] + DHA [extracellular] + H+ [cytosol] + Pi [cytosol] | several | - | ABCA1 | -
MAR00376: transport of DHA (cytosol to extracellular) | DHA [extracellular] => DHA [cytosol] | several | - | SLC27A6 or FABP3 or SLC27A1 or CD36 or SLC27A3 or FABP2 or FABP1 or FABP7 or FABP5 or SLC27A4 or FABP6 or FABP4 or FABP12 or FABP9 | -
MAR08945: transport of DHA (cytosol to extracellular) | DHA [extracellular] + Na+ [extracellular] => DHA [cytosol] + Na+ [cytosol] | several | 6.2.1.- | SLC27A6 or SLC27A1 or SLC27A3 or SLC27A4 | -
MAR09770: transport of dihomo-gamma-linolenate (cytosol to lysosome) | dihomo-gamma-linolenate [lysosome] => dihomo-gamma-linolenate [cytosol] | several | - | - | -
MAR09771: transport of DPA (cytosol to lysosome) | DPA [lysosome] => DPA [cytosol] | several | - | - | -
MAR00367: transport of DPA (cytosol to extracellular) | ATP [cytosol] + DPA [cytosol] + H2O [cytosol] => ADP [cytosol] + DPA [extracellular] + H+ [cytosol] + Pi [cytosol] | several | - | ABCA1 | -
MAR00364: transport of DPA (cytosol to extracellular) | DPA [extracellular] => DPA [cytosol] | several | - | SLC27A6 or FABP3 or SLC27A1 or CD36 or SLC27A3 or FABP2 or FABP1 or FABP7 or FABP5 or SLC27A4 or FABP6 or FABP4 or FABP12 or FABP9 | -
MAR09772: transport of eicosanoate (cytosol to lysosome) | eicosanoate [lysosome] => eicosanoate [cytosol] | several | - | - | -
MAR00287: transport of eicosanoate (cytosol to extracellular) | ATP [cytosol] + eicosanoate [cytosol] + H2O [cytosol] => ADP [cytosol] + eicosanoate [extracellular] + H+ [cytosol] + Pi [cytosol] | several | - | - | -
MAR00282: transport of eicosanoate (cytosol to extracellular) | eicosanoate [extracellular] => eicosanoate [cytosol] | several | - | SLC27A6 or FABP3 or SLC27A1 or CD36 or SLC27A3 or FABP2 or FABP1 or FABP7 or FABP5 or SLC27A4 or FABP6 or FABP4 or FABP12 or FABP9 | -
MAR07807: Uptake of Arachidate | ATP [cytosol] + CoA [cytosol] + eicosanoate [extracellular] => AMP [cytosol] + eicosanoyl-CoA [cytosol] + PPi [cytosol] | several | - | - | 10518211, 20086080, 12856180, 26635907
MAR00075: Fatty Acid Intracellular Transport | eicosanoyl-CoA [cytosol] <=> eicosanoyl-CoA [peroxisome] | several | - | - | -
MAR08942: transport of eicosanoate (cytosol to extracellular) | eicosanoate [extracellular] + Na+ [extracellular] => eicosanoate [cytosol] + Na+ [cytosol] | several | 6.2.1.- | SLC27A6 or SLC27A1 or SLC27A3 or SLC27A4 | -
MAR09773: transport of elaidate (cytosol to lysosome) | elaidate [lysosome] => elaidate [cytosol] | several | - | - | -
MAR00269: transport of elaidate (cytosol to extracellular) | ATP [cytosol] + elaidate [cytosol] + H2O [cytosol] => ADP [cytosol] + elaidate [extracellular] + H+ [cytosol] + Pi [cytosol] | several | - | - | 16858612
MAR00266: transport of elaidate (cytosol to extracellular) | elaidate [extracellular] => elaidate [cytosol] | several | - | SLC27A6 or FABP3 or SLC27A1 or CD36 or SLC27A3 or FABP2 or FABP1 or FABP7 or FABP5 or SLC27A4 or FABP6 or FABP4 or FABP12 or FABP9 | 12856180, 12883891, 11023036, 1554704, 18021224, 4553030, 793184, 8725559, 8781017, 12739169
MAR09774: transport of EPA (cytosol to lysosome) | EPA [lysosome] => EPA [cytosol] | several | - | - | -
MAR00363: transport of EPA (cytosol to extracellular) | ATP [cytosol] + EPA [cytosol] + H2O [cytosol] => ADP [cytosol] + EPA [extracellular] + H+ [cytosol] + Pi [cytosol] | several | - | ABCA1 | -
MAR00360: transport of EPA (cytosol to extracellular) | EPA [extracellular] => EPA [cytosol] | several | - | SLC27A6 or FABP3 or SLC27A1 or CD36 or SLC27A3 or FABP2 or FABP1 or FABP7 or FABP5 or SLC27A4 or FABP6 or FABP4 or FABP12 or FABP9 | -
MAR02564: transport of EPA (cytosol to nucleus) | EPA [cytosol] <=> EPA [nucleus] | several | - | - | -
MAR02569: transport of EPA (cytosol to endoplasmic reticulum) | EPA [cytosol] <=> EPA [endoplasmic reticulum] | several | - | - | -
MAR02575: transport of EPA (cytosol to peroxisome) | EPA [cytosol] <=> EPA [peroxisome] | several | - | - | -
MAR02585: prostaglandin-endoperoxide synthase (EPA) | EPA + H+ + NADPH + O2 => (18R)-HEPE + H2O + NADP+ | cytosol | 1.14.99.1 | PTGS2 or PTGS1 | -
MAR11792: Transport (ATP-Dependent) into Extracellular Space | (18R)-HEPE [cytosol] + ATP [cytosol] + H2O [cytosol] => (18R)-HEPE [extracellular] + ADP [cytosol] + H+ [cytosol] + Pi [cytosol] | several | 7.6.2.2 | ABCC1 or ABCC4 | 18353444, 23945567
MAR09775: transport of gamma-linolenate (cytosol to lysosome) | gamma-linolenate [lysosome] => gamma-linolenate [cytosol] | several | - | - | -
MAR09776: transport of heneicosanoic acid (cytosol to lysosome) | heneicosanoic acid [lysosome] => heneicosanoic acid [cytosol] | several | - | - | -
MAR00311: transport of heneicosanoic acid (cytosol to extracellular) | ATP [cytosol] + H2O [cytosol] + heneicosanoic acid [cytosol] => ADP [cytosol] + H+ [cytosol] + heneicosanoic acid [extracellular] + Pi [cytosol] | several | - | - | -
MAR00308: transport of heneicosanoic acid (cytosol to extracellular) | heneicosanoic acid [extracellular] => heneicosanoic acid [cytosol] | several | - | SLC27A6 or FABP3 or SLC27A1 or CD36 or SLC27A3 or FABP2 or FABP1 or FABP7 or FABP5 or SLC27A4 or FABP6 or FABP4 or FABP12 or FABP9 | -
MAR09777: transport of lauric acid (cytosol to lysosome) | lauric acid [lysosome] => lauric acid [cytosol] | several | - | - | -
MAR00190: transport of lauric acid (cytosol to extracellular) | ATP [cytosol] + H2O [cytosol] + lauric acid [cytosol] => ADP [cytosol] + H+ [cytosol] + lauric acid [extracellular] + Pi [cytosol] | several | - | NAE1 or AP1G1 or CA5A | 16858612
MAR00187: transport of lauric acid (cytosol to extracellular) | lauric acid [extracellular] => lauric acid [cytosol] | several | - | SLC27A6 or FABP3 or SLC27A1 or CD36 or SLC27A3 or FABP2 or FABP1 or FABP7 or FABP5 or SLC27A4 or FABP6 or FABP4 or FABP12 or FABP9 | 12856180, 12883891, 11023036, 1554704, 18021224, 4553030, 793184, 8725559, 8781017, 12739169
MAR09778: transport of lignocerate (cytosol to lysosome) | lignocerate [lysosome] => lignocerate [cytosol] | several | - | - | -
MAR00335: transport of lignocerate (cytosol to extracellular) | ATP [cytosol] + H2O [cytosol] + lignocerate [cytosol] => ADP [cytosol] + H+ [cytosol] + lignocerate [extracellular] + Pi [cytosol] | several | - | - | 16858612
MAR00330: transport of lignocerate (cytosol to extracellular) | lignocerate [extracellular] => lignocerate [cytosol] | several | - | SLC27A6 or FABP3 or SLC27A1 or CD36 or SLC27A3 or FABP2 or FABP1 or FABP7 or FABP5 or SLC27A4 or FABP6 or FABP4 or FABP12 or FABP9 | 12856180, 12883891, 11023036, 1554704, 18021224, 4553030, 793184, 8725559, 8781017, 12739169
MAR08946: transport of lignocerate (cytosol to extracellular) | lignocerate [extracellular] + Na+ [extracellular] => lignocerate [cytosol] + Na+ [cytosol] | several | 6.2.1.- | SLC27A6 or SLC27A3 or SLC27A4 | -
MAR09894: Lignocerate Transport by FATP | ATP [cytosol] + CoA [cytosol] + lignocerate [extracellular] => AMP [cytosol] + PPi [cytosol] + tetracosanoyl-CoA [cytosol] | several | - | SLC27A1 or SLC27A2 | -
MAR03019: transport of tetracosanoyl-CoA (cytosol to peroxisome) | tetracosanoyl-CoA [cytosol] <=> tetracosanoyl-CoA [peroxisome] | several | - | ABCD1 | -
MAR06596: transport of lignocericyl-CoA from cytosol to peroxisome | ATP [cytosol] + H2O [cytosol] + tetracosanoyl-CoA [cytosol] => ADP [cytosol] + H+ [cytosol] + Pi [cytosol] + tetracosanoyl-CoA [peroxisome] | several | - | ABCD1 and ABCD2 | 17039367, 11248239, 18854420
MAR09779: transport of linoleate (cytosol to lysosome) | linoleate [lysosome] => linoleate [cytosol] | several | - | - | -
MAR00399: transport of linoleate (cytosol to extracellular) | ATP [cytosol] + H2O [cytosol] + linoleate [cytosol] => ADP [cytosol] + H+ [cytosol] + linoleate [extracellular] + Pi [cytosol] | several | - | - | 16858612
MAR00396: transport of linoleate (cytosol to extracellular) | linoleate [extracellular] => linoleate [cytosol] | several | - | SLC27A6 or FABP3 or SLC27A1 or CD36 or SLC27A3 or FABP2 or FABP1 or FABP7 or FABP5 or SLC27A4 or FABP6 or FABP4 or FABP12 or FABP9 | 12883891, 12856180, 11023036, 1554704, 18021224, 4553030, 793184, 8725559, 8781017, 12739169
MAR07152: Uptake of Linoleic Acid | ATP [cytosol] + CoA [cytosol] + linoleate [extracellular] => AMP [cytosol] + linoleoyl-CoA [cytosol] + PPi [cytosol] | several | - | SLC27A4 | 10518211, 20086080, 12856180, 26635907
MAR02331: Transport Reaction | linoleoyl-CoA [cytosol] <=> linoleoyl-CoA [endoplasmic reticulum] | several | 2.3.1.15 | - | 17466261
MAR03013: transport of linoleoyl-CoA (cytosol to peroxisome) | ATP [cytosol] + H2O [cytosol] + linoleoyl-CoA [cytosol] => ADP [cytosol] + H+ [cytosol] + linoleoyl-CoA [peroxisome] + Pi [cytosol] | several | - | IDH3G or PDZD4 or ABCD1 or PNCK or SRPK3 or BCAP31 | 18619829
MAR09780: transport of linolenate (cytosol to lysosome) | linolenate [lysosome] => linolenate [cytosol] | several | - | - | -
MAR09781: transport of margaric acid (cytosol to lysosome) | margaric acid [lysosome] => margaric acid [cytosol] | several | - | - | -
MAR00239: transport of margaric acid (cytosol to extracellular) | ATP [cytosol] + H2O [cytosol] + margaric acid [cytosol] => ADP [cytosol] + H+ [cytosol] + margaric acid [extracellular] + Pi [cytosol] | several | - | - | -
MAR00236: transport of margaric acid (cytosol to extracellular) | margaric acid [extracellular] => margaric acid [cytosol] | several | - | SLC27A6 or FABP3 or SLC27A1 or CD36 or SLC27A3 or FABP2 or FABP1 or FABP7 or FABP5 or SLC27A4 or FABP6 or FABP4 or FABP12 or FABP9 | -
MAR09782: transport of mead acid (cytosol to lysosome) | mead acid [lysosome] => mead acid [cytosol] | several | - | - | -
MAR00307: transport of mead acid (cytosol to extracellular) | ATP [cytosol] + H2O [cytosol] + mead acid [cytosol] => ADP [cytosol] + H+ [cytosol] + mead acid [extracellular] + Pi [cytosol] | several | - | - | -
MAR00304: transport of mead acid (cytosol to extracellular) | mead acid [extracellular] => mead acid [cytosol] | several | - | SLC27A6 or FABP3 or SLC27A1 or CD36 or SLC27A3 or FABP2 or FABP1 or FABP7 or FABP5 or SLC27A4 or FABP6 or FABP4 or FABP12 or FABP9 | -
MAR09783: transport of myristic acid (cytosol to lysosome) | myristic acid [lysosome] => myristic acid [cytosol] | several | - | - | -
MAR00198: transport of myristic acid (cytosol to extracellular) | ATP [cytosol] + H2O [cytosol] + myristic acid [cytosol] => ADP [cytosol] + H+ [cytosol] + myristic acid [extracellular] + Pi [cytosol] | several | - | - | 16858612
MAR00195: transport of myristic acid (cytosol to extracellular) | myristic acid [extracellular] => myristic acid [cytosol] | several | - | SLC27A6 or FABP3 or SLC27A1 or CD36 or SLC27A3 or FABP2 or FABP1 or FABP7 or FABP5 or SLC27A4 or FABP6 or FABP4 or FABP12 or FABP9 | 12856180, 12883891, 11023036, 1554704, 18021224, 4553030, 793184, 8725559, 8781017, 12739169
MAR08996: Uptake of Hexadecanoate | ATP [cytosol] + CoA [cytosol] + myristic acid [extracellular] => AMP [cytosol] + myristoyl-CoA [cytosol] + PPi [cytosol] | several | - | - | 10518211, 20086080, 12856180, 26635907
MAR09784: transport of nervonic acid (cytosol to lysosome) | nervonic acid [lysosome] => nervonic acid [cytosol] | several | - | - | -
MAR00339: transport of nervonic acid (cytosol to extracellular) | ATP [cytosol] + H2O [cytosol] + nervonic acid [cytosol] => ADP [cytosol] + H+ [cytosol] + nervonic acid [extracellular] + Pi [cytosol] | several | - | - | -
MAR00336: transport of nervonic acid (cytosol to extracellular) | nervonic acid [extracellular] => nervonic acid [cytosol] | several | - | SLC27A6 or FABP3 or SLC27A1 or CD36 or SLC27A3 or FABP2 or FABP1 or FABP7 or FABP5 or SLC27A4 or FABP6 or FABP4 or FABP12 or FABP9 | -
MAR08947: transport of nervonic acid (cytosol to extracellular) | Na+ [extracellular] + nervonic acid [extracellular] => Na+ [cytosol] + nervonic acid [cytosol] | several | 6.2.1.- | SLC27A6 or SLC27A1 or SLC27A3 or SLC27A4 | -
MAR11581: Transport of 15-Tetracosenoate, Diffusion | ATP [cytosol] + H2O [cytosol] + nervonic acid [extracellular] => ADP [cytosol] + H+ [cytosol] + nervonic acid [cytosol] + Pi [cytosol] | several | - | SLC27A5 or SLC27A6 or SLC27A1 or SLC27A2 or SLC27A3 or SLC27A4 | 16868315, 17901542, 16357361, 17495600
MAR09785: transport of nonadecylic acid (cytosol to lysosome) | nonadecylic acid [lysosome] => nonadecylic acid [cytosol] | several | - | - | -
MAR00281: transport of nonadecylic acid (cytosol to extracellular) | ATP [cytosol] + H2O [cytosol] + nonadecylic acid [cytosol] => ADP [cytosol] + H+ [cytosol] + nonadecylic acid [extracellular] + Pi [cytosol] | several | - | ABCA1 | -
MAR00278: transport of nonadecylic acid (cytosol to extracellular) | nonadecylic acid [extracellular] => nonadecylic acid [cytosol] | several | - | SLC27A6 or FABP3 or SLC27A1 or CD36 or SLC27A3 or FABP2 or FABP1 or FABP7 or FABP5 or SLC27A4 or FABP6 or FABP4 or FABP12 or FABP9 | -
MAR09786: transport of oleate (cytosol to lysosome) | oleate [lysosome] => oleate [cytosol] | several | - | - | -
MAR00265: transport of oleate (cytosol to extracellular) | ATP [cytosol] + H2O [cytosol] + oleate [cytosol] => ADP [cytosol] + H+ [cytosol] + oleate [extracellular] + Pi [cytosol] | several | - | ABCA1 | 16858612
MAR00262: transport of oleate (cytosol to extracellular) | oleate [extracellular] => oleate [cytosol] | several | - | SLC27A6 or FABP3 or SLC27A1 or CD36 or SLC27A3 or FABP2 or FABP1 or FABP7 or FABP5 or SLC27A4 or FABP6 or FABP4 or FABP12 or FABP9 | 12883891, 12856180, 11023036, 1554704, 18021224, 4553030, 793184, 8725559, 8781017, 12739169
MAR07156: Uptake of Octadecenoate | ATP [cytosol] + CoA [cytosol] + oleate [extracellular] => AMP [cytosol] + oleoyl-CoA [cytosol] + PPi [cytosol] | several | - | SLC27A4 | 10518211, 20086080, 12856180, 26635907
MAR01562: Fatty Acid Intracellular Transport | oleoyl-CoA [cytosol] <=> oleoyl-CoA [peroxisome] | several | - | - | -
MAR02377: Postulated Transport Reaction | oleoyl-CoA [cytosol] <=> oleoyl-CoA [mitochondria] | several | 2.3.1.86 | - | -
MAR08940: transport of oleate (cytosol to extracellular) | Na+ [extracellular] + oleate [extracellular] => Na+ [cytosol] + oleate [cytosol] | several | 6.2.1.- | SLC27A6 or SLC27A1 or SLC27A3 or SLC27A4 | -
MAR09787: transport of omega-3-arachidonic acid (cytosol to lysosome) | omega-3-arachidonic acid [lysosome] => omega-3-arachidonic acid [cytosol] | several | - | - | -
MAR00359: transport of omega-3-arachidonic acid (cytosol to extracellular) | ATP [cytosol] + H2O [cytosol] + omega-3-arachidonic acid [cytosol] => ADP [cytosol] + H+ [cytosol] + omega-3-arachidonic acid [extracellular] + Pi [cytosol] | several | - | - | -
MAR00356: transport of omega-3-arachidonic acid (cytosol to extracellular) | omega-3-arachidonic acid [extracellular] => omega-3-arachidonic acid [cytosol] | several | - | SLC27A6 or FABP3 or SLC27A1 or CD36 or SLC27A3 or FABP2 or FABP1 or FABP7 or FABP5 or SLC27A4 or FABP6 or FABP4 or FABP12 or FABP9 | -
MAR09788: transport of palmitate (cytosol to lysosome) | palmitate [lysosome] => palmitate [cytosol] | several | - | - | -
MAR09789: transport of palmitolate (cytosol to lysosome) | palmitolate [lysosome] => palmitolate [cytosol] | several | - | - | -
MAR09790: transport of pentadecylic acid (cytosol to lysosome) | pentadecylic acid [lysosome] => pentadecylic acid [cytosol] | several | - | - | -
MAR00215: transport of pentadecylic acid (cytosol to extracellular) | ATP [cytosol] + H2O [cytosol] + pentadecylic acid [cytosol] => ADP [cytosol] + H+ [cytosol] + pentadecylic acid [extracellular] + Pi [cytosol] | several | - | - | -
MAR00212: transport of pentadecylic acid (cytosol to extracellular) | pentadecylic acid [extracellular] => pentadecylic acid [cytosol] | several | - | SLC27A6 or FABP3 or SLC27A1 or CD36 or SLC27A3 or FABP2 or FABP1 or FABP7 or FABP5 or SLC27A4 or FABP6 or FABP4 or FABP12 or FABP9 | -
MAR09791: transport of physeteric acid (cytosol to lysosome) | physeteric acid [lysosome] => physeteric acid [cytosol] | several | - | - | -
MAR00211: transport of physeteric acid (cytosol to extracellular) | ATP [cytosol] + H2O [cytosol] + physeteric acid [cytosol] => ADP [cytosol] + H+ [cytosol] + physeteric acid [extracellular] + Pi [cytosol] | several | - | ABCA1 | -
MAR00208: transport of physeteric acid (cytosol to extracellular) | physeteric acid [extracellular] => physeteric acid [cytosol] | several | - | SLC27A6 or FABP3 or SLC27A1 or CD36 or SLC27A3 or FABP2 or FABP1 or FABP7 or FABP5 or SLC27A4 or FABP6 or FABP4 or FABP12 or FABP9 | -
MAR09792: transport of stearate (cytosol to lysosome) | stearate [lysosome] => stearate [cytosol] | several | - | - | -
MAR00253: transport of stearate (cytosol to extracellular) | ATP [cytosol] + H2O [cytosol] + stearate [cytosol] => ADP [cytosol] + H+ [cytosol] + Pi [cytosol] + stearate [extracellular] | several | - | ABCA1 | 16858612
MAR00248: transport of stearate (cytosol to extracellular) | stearate [extracellular] => stearate [cytosol] | several | - | SLC27A6 or FABP3 or SLC27A1 or CD36 or SLC27A3 or FABP2 or FABP1 or FABP7 or FABP5 or SLC27A4 or FABP6 or FABP4 or FABP12 or FABP9 | 12883891, 12856180, 11023036, 1554704, 18021224, 4553030, 793184, 8725559, 8781017, 12739169
MAR08941: transport of stearate (cytosol to extracellular) | Na+ [extracellular] + stearate [extracellular] => Na+ [cytosol] + stearate [cytosol] | several | 6.2.1.- | SLC27A1 or SLC27A3 or SLC27A4 | -
MAR08983: Uptake of Octadecanoate (N-C18:0) | ATP [cytosol] + CoA [cytosol] + stearate [extracellular] => AMP [cytosol] + PPi [cytosol] + stearoyl-CoA [cytosol] | several | - | - | 10518211, 20086080, 12856180, 26635907
MAR01719: Fatty Acid Intracellular Transport | stearoyl-CoA [cytosol] <=> stearoyl-CoA [peroxisome] | several | 2.4.3.7 | - | -
MAR06812: transport of stearoyl-CoA from cytosol to peroxisomes | ATP [cytosol] + H2O [cytosol] + stearoyl-CoA [cytosol] => ADP [cytosol] + H+ [cytosol] + Pi [cytosol] + stearoyl-CoA [peroxisome] | several | - | ABCD1 | 10856709, 9063439, 11257506
MAR09793: transport of stearidonic acid (cytosol to lysosome) | stearidonic acid [lysosome] => stearidonic acid [cytosol] | several | - | SLC27A5 | -
MAR00355: transport of stearidonic acid (cytosol to extracellular) | ATP [cytosol] + H2O [cytosol] + stearidonic acid [cytosol] => ADP [cytosol] + H+ [cytosol] + Pi [cytosol] + stearidonic acid [extracellular] | several | - | - | -
MAR00352: transport of stearidonic acid (cytosol to extracellular) | stearidonic acid [extracellular] => stearidonic acid [cytosol] | several | - | SLC27A6 or FABP3 or SLC27A1 or CD36 or SLC27A3 or FABP2 or FABP1 or FABP7 or FABP5 or SLC27A4 or FABP6 or FABP4 or FABP12 or FABP9 | -
MAR09794: transport of tricosanoic acid (cytosol to lysosome) | tricosanoic acid [lysosome] => tricosanoic acid [cytosol] | several | - | - | -
MAR00329: transport of tricosanoic acid (cytosol to extracellular) | ATP [cytosol] + H2O [cytosol] + tricosanoic acid [cytosol] => ADP [cytosol] + H+ [cytosol] + Pi [cytosol] + tricosanoic acid [extracellular] | several | - | ABCA1 | -
MAR00326: transport of tricosanoic acid (cytosol to extracellular) | tricosanoic acid [extracellular] => tricosanoic acid [cytosol] | several | - | SLC27A6 or FABP3 or SLC27A1 or CD36 or SLC27A3 or FABP2 or FABP1 or FABP7 or FABP5 or SLC27A4 or FABP6 or FABP4 or FABP12 or FABP9 | -
MAR09795: transport of tridecylic acid (cytosol to lysosome) | tridecylic acid [lysosome] => tridecylic acid [cytosol] | several | - | - | -
MAR00194: transport of tridecylic acid (cytosol to extracellular) | ATP [cytosol] + H2O [cytosol] + tridecylic acid [cytosol] => ADP [cytosol] + H+ [cytosol] + Pi [cytosol] + tridecylic acid [extracellular] | several | - | ABCA1 | -
MAR00191: transport of tridecylic acid (cytosol to extracellular) | tridecylic acid [extracellular] => tridecylic acid [cytosol] | several | - | SLC27A6 or FABP3 or SLC27A1 or CD36 or SLC27A3 or FABP2 or FABP1 or FABP7 or FABP5 or SLC27A4 or FABP6 or FABP4 or FABP12 or FABP9 | -
MAR09796: transport of ximenic acid (cytosol to lysosome) | ximenic acid [lysosome] => ximenic acid [cytosol] | several | - | - | -
MAR00347: transport of ximenic acid (cytosol to extracellular) | ATP [cytosol] + H2O [cytosol] + ximenic acid [cytosol] => ADP [cytosol] + H+ [cytosol] + Pi [cytosol] + ximenic acid [extracellular] | several | - | - | -
MAR00344: transport of ximenic acid (cytosol to extracellular) | ximenic acid [extracellular] => ximenic acid [cytosol] | several | - | SLC27A6 or FABP3 or SLC27A1 or CD36 or SLC27A3 or FABP2 or FABP1 or FABP7 or FABP5 or SLC27A4 or FABP6 or FABP4 or FABP12 or FABP9 | -
MAR09820: Transport of 2-Phospho-D-Glycerate | 2-phospho-D-glycerate [extracellular] <=> 2-phospho-D-glycerate [cytosol] | several | - | - | -
MAR09822: Transport of Choline Phosphate | phosphocholine [extracellular] <=> phosphocholine [cytosol] | several | - | - | -
MAR08243: transport of phosphocholine (cytosol to Golgi apparatus) | phosphocholine [cytosol] <=> phosphocholine [Golgi apparatus] | several | - | - | -
MAR08244: transport of phosphocholine (cytosol to lysosome) | phosphocholine [cytosol] <=> phosphocholine [lysosome] | several | - | - | -
MAR12097: Choline Phosphate Intracellular Transport | phosphocholine [cytosol] <=> phosphocholine [nucleus] | several | - | - | -
MAR09823: Transport of Cystine | L-cystathionine [extracellular] <=> L-cystathionine [cytosol] | several | - | - | -
MAR03921: transport of L-cystathionine (cytosol to mitochondria) | L-cystathionine [cytosol] <=> L-cystathionine [mitochondria] | several | - | - | -
MAR09825: Transport of Dihydroxyacetone Phosphate | DHAP [extracellular] <=> DHAP [cytosol] | several | - | - | -
MAR04393: transport of DHAP (cytosol to peroxisome) | DHAP [cytosol] <=> DHAP [peroxisome] | several | - | PXMP2 | 17045662, 19352492
MAR09826: Transport of Dimethylglycine | dimethylglycine [extracellular] <=> dimethylglycine [cytosol] | several | - | - | -
MAR08438: transport of dimethylglycine (cytosol to mitochondria) | dimethylglycine [cytosol] <=> dimethylglycine [mitochondria] | several | - | - | -
MAR09828: Transport of Fumarate | fumarate [extracellular] <=> fumarate [cytosol] | several | - | - | -
MAR03971: transport of fumarate (cytosol to mitochondria) | fumarate [cytosol] + Pi [mitochondria] => fumarate [mitochondria] + Pi [cytosol] | several | - | SLC25A10 | -
MAR09829: Transport of Glycerophosphocholine | sn-glycerol-3-PC [extracellular] <=> sn-glycerol-3-PC [cytosol] | several | - | - | -
MAR09830: Transport of D-Glucuronate | glucuronate [extracellular] <=> glucuronate [cytosol] | several | - | - | -
MAR08886: transport of glucuronate (cytosol to endoplasmic reticulum) | glucuronate [cytosol] => glucuronate [endoplasmic reticulum] | several | - | - | -
MAR08887: transport of glucuronate (cytosol to lysosome) | glucuronate [cytosol] + H+ [cytosol] <=> glucuronate [lysosome] + H+ [lysosome] | several | - | SLC17A5 | -
MAR09833: Transport of Xanthine | xanthine [extracellular] <=> xanthine [cytosol] | several | - | - | -
MAR04647: transport of xanthine (cytosol to peroxisome) | xanthine [cytosol] <=> xanthine [peroxisome] | several | - | PXMP2 | 19352492
MAR09834: Transport of XMP | xanthosine-5-phosphate [extracellular] <=> xanthosine-5-phosphate [cytosol] | several | - | - | -
MAR09835: Transport of Xanthosine | xanthosine [extracellular] <=> xanthosine [cytosol] | several | - | - | -
MAR09836: Transport of 3-Phospho-D-Glycerate | 3-phospho-D-glycerate [extracellular] <=> 3-phospho-D-glycerate [cytosol] | several | - | - | -
MAR04367: transport of 3-phospho-D-glycerate (cytosol to mitochondria) | 3-phospho-D-glycerate [cytosol] <=> 3-phospho-D-glycerate [mitochondria] | several | - | - | 4358819
MAR09837: Transport of UDP-Glucuronate | UDP-glucuronate [extracellular] <=> UDP-glucuronate [cytosol] | several | - | - | -
MAR07568: hyaluronan synthase (UDP-glucuronate) | UDP-glucuronate [cytosol] + UDP-N-acetylglucosamine [cytosol] => 2 H+ [cytosol] + hyaluronan biosynthesis, precursor 1 [extracellular] + 2 UDP [cytosol] | several | 2.4.1.212 | HAS3 or HAS1 or HAS2 | -
MAR07569: hyaluronan synthase (hyaluronan biosynthesis, precursor 1) | hyaluronan biosynthesis, precursor 1 [extracellular] + UDP-glucuronate [cytosol] + UDP-N-acetylglucosamine [cytosol] => 2 H+ [cytosol] + hyaluronate [extracellular] + 2 UDP [cytosol] | several | 2.4.1.212 | HAS3 or HAS1 or HAS2 | -
MAR07570: transport of hyaluronate (extracellular to lysosome) | hyaluronate [extracellular] => hyaluronate [lysosome] | several | - | - | -
MAR09839: Transport of Glycerophosphoric Acid | sn-glycerol-3-phosphate [extracellular] <=> sn-glycerol-3-phosphate [cytosol] | several | - | - | -
MAR05414: transport of sn-glycerol-3-phosphate (cytosol to peroxisome) | sn-glycerol-3-phosphate [cytosol] <=> sn-glycerol-3-phosphate [peroxisome] | several | - | PXMP2 | 17045662, 19352492
MAR06389: transport of sn-glycerol-3-phosphate (cytosol to mitochondria) | Pi [mitochondria] + sn-glycerol-3-phosphate [cytosol] => Pi [cytosol] + sn-glycerol-3-phosphate [mitochondria] | several | - | - | 12811562
MAR08891: transport of sn-glycerol-3-phosphate (cytosol to mitochondria) | sn-glycerol-3-phosphate [cytosol] => sn-glycerol-3-phosphate [mitochondria] | several | - | - | -
MAR09958: Formation of Glycerol-3-Phosphate | Glycerol 2-Phosphate <=> sn-glycerol-3-phosphate | cytosol | 3.1.1.4 | - | 182119, 3829393
MAR09840: Transport of Nicotinate D-Ribonucleotide | nicotinate ribonucleotide [extracellular] <=> nicotinate ribonucleotide [cytosol] | several | - | - | -
MAR04275: transport of nicotinate ribonucleotide (cytosol to nucleus) | nicotinate ribonucleotide [cytosol] <=> nicotinate ribonucleotide [nucleus] | several | - | - | -
MAR09841: Transport of Orotidylic Acid | orotidine-5-phosphate [extracellular] <=> orotidine-5-phosphate [cytosol] | several | - | - | -
MAR09899: Heme Transport by ABCg2 | ATP [cytosol] + H2O [cytosol] + heme [cytosol] => ADP [cytosol] + H+ [cytosol] + heme [extracellular] + Pi [cytosol] | several | - | ABCG2 | -
MAR09906: Bile Acid Transport by ABCa8 | ATP [cytosol] + H2O [cytosol] + taurocholate [extracellular] => ADP [cytosol] + H+ [cytosol] + Pi [cytosol] + taurocholate [cytosol] | several | - | ABCA8 | -
MAR09911: Transport of L-Arginosuccinic Acid | argininosuccinate [cytosol] => argininosuccinate [extracellular] | several | - | - | -
MAR09913: Transport of O-Propanoylcarnitine | Na+ [cytosol] + O-propanoylcarnitine [cytosol] => Na+ [extracellular] + O-propanoylcarnitine [extracellular] | several | - | SLC22A5 | -
MAR10367: Transport of O-Propanoylcarnitine, Sodium Symport | O-propanoylcarnitine [cytosol] <=> O-propanoylcarnitine [extracellular] | several | - | - | -
MAR09929: Transport of Azelaic Acid (C08261, Azelate), Extracellular | azelaic acid [cytosol] <=> azelaic acid [extracellular] | several | - | - | -
MAR09955: Secretion of 3-Methyl-Thio-Propionate | 3-Methyl-Thio-Propionate [cytosol] => 3-Methyl-Thio-Propionate [extracellular] | several | 3.1.1.3 | - | 3899101, 3085650, 1770796, 3689352
MAR09957: Transport of Elaidic Carnitine, Sodium Symport | (9E)-octadecenoylcarnitine [cytosol] + Na+ [cytosol] <=> (9E)-octadecenoylcarnitine [extracellular] + Na+ [extracellular] | several | 3.1.1.4 | - | -
MAR10178: Transport of Elaidic Carnitine by Diffusion | (9E)-octadecenoylcarnitine [cytosol] <=> (9E)-octadecenoylcarnitine [extracellular] | several | - | - | -
MAR09960: Transport of Phenyl Lactate | H+ [cytosol] + Phenyllactate [cytosol] <=> H+ [extracellular] + Phenyllactate [extracellular] | several | 3.1.1.4 | - | -
MAR09965: Transport of 21-Hydroxypregnenolone, Active Transport | 21-hydroxypregnenolone [cytosol] + ATP [cytosol] + H2O [cytosol] => 21-hydroxypregnenolone [extracellular] + ADP [cytosol] + H+ [cytosol] + Pi [cytosol] | several | 3.1.1.4 | - | -
MAR09966: Transport of 21-Hydroxypregnenolone, Diffusion | 21-hydroxypregnenolone [cytosol] <=> 21-hydroxypregnenolone [extracellular] | several | 3.1.1.4 | - | -
MAR09968: Transport of 3- (4-Hydroxyphenyl)Lactate | 4-hydroxyphenyllactate [cytosol] + H+ [cytosol] <=> 4-hydroxyphenyllactate [extracellular] + H+ [extracellular] | several | 3.1.1.4 | - | -
MAR09970: transport of 3-(3-Hydroxy-Phenyl)Propionate Hydroxy... (cytosol to extracellular) | 3-(3-Hydroxy-Phenyl)Propionate Hydroxy Derivative Glucuronide [cytosol] <=> 3-(3-Hydroxy-Phenyl)Propionate Hydroxy Derivative Glucuronide [extracellular] | several | 3.1.1.4 | - | 11375750
MAR09972: Transpot of 3-Hydroxypropionate | hydracrylate [cytosol] <=> hydracrylate [extracellular] | several | 3.1.1.4 | - | -